One subsystem of AGORA2 Romboutsia nov ERR1022466, a genome-scale metabolic model of Romboutsia nov ERR1022466, version 2.01: 9 reactions and 10 genes.

1. 5aizc decarboxylase, EC 4.1.1.21
   5-amino-1-(5-phospho-D-ribosyl)imidazole-4-carboxylate + H+ -> 5-amino-1-(5-phospho-D-ribosyl)imidazole + CO2  (cytosol)
   Genes: (ERR1022466.contigs.RAST.CDS.687 and unknown gene) or ERR1022466.contigs.RAST.CDS.687
   MetaNetX MNXR81638

2. Adenosine Deaminase, EC 3.5.4.4
   Adenosine + H2O + H+ -> Inosine + Ammonium  (cytosol)
   Genes: ERR1022466.contigs.RAST.CDS.2860 or ERR1022466.contigs.RAST.CDS.2606
   Rhea 24411; KEGG R01560; MetaNetX MNXR95432

3. Purine-Nucleoside Phosphorylase (Inosine), EC 2.4.2.1, 2.4.2.15
   Inosine + phosphate <-> Hypoxanthine + alpha-D-Ribose 1-phosphate  (cytosol)
   Genes: ERR1022466.contigs.RAST.CDS.1029 or ERR1022466.contigs.RAST.CDS.3032 or ERR1022466.contigs.RAST.CDS.1462
   Rhea 27649; KEGG R01863; MetaNetX MNXR103347

4. Purine-Nucleoside Phosphorylase (Deoxyinosine), EC 2.4.2.1, 2.4.2.4
   Deoxyinosine + phosphate <-> 2-Deoxy-D-ribose 1-phosphate + Hypoxanthine  (cytosol)
   Genes: ERR1022466.contigs.RAST.CDS.1029 or ERR1022466.contigs.RAST.CDS.1462 or ERR1022466.contigs.RAST.CDS.3032
   Rhea 27753; KEGG R02748; MetaNetX MNXR103348

5. Purine-Nucleoside Phosphorylase (Deoxyadenosine), EC 2.4.2.1
   2-deoxyadenosine + phosphate <-> 2-Deoxy-D-ribose 1-phosphate + Adenine  (cytosol)
   Genes: ERR1022466.contigs.RAST.CDS.1029 or ERR1022466.contigs.RAST.CDS.1462 or ERR1022466.contigs.RAST.CDS.3032
   Rhea 27745; KEGG R02557; MetaNetX MNXR103344

6. Purine-Nucleoside Phosphorylase (Deoxyguanosine), EC 2.4.2.1, 2.4.2.4
   Deoxyguanosine + phosphate <-> 2-Deoxy-D-ribose 1-phosphate + Guanine  (cytosol)
   Genes: ERR1022466.contigs.RAST.CDS.1462 or ERR1022466.contigs.RAST.CDS.3032 or ERR1022466.contigs.RAST.CDS.1029
   Rhea 27741; KEGG R01969; MetaNetX MNXR103346

7. Guanine Deaminase, EC 3.5.4.3
   Guanine + H2O + H+ -> Ammonium + Xanthine  (cytosol)
   Genes: ERR1022466.contigs.RAST.CDS.1866
   Rhea 14668; KEGG R01676; MetaNetX MNXR100464

8. Xanthine phosphoribosyltransferase, reversible, EC 2.4.2.22, 2.4.2.8
   Diphosphate + Xanthosine 5-phosphate <-> 5-Phospho-alpha-D-ribose 1-diphosphate + Xanthine  (cytosol)
   Genes: (ERR1022466.contigs.RAST.CDS.1316 or ERR1022466.contigs.RAST.CDS.1232) or ERR1022466.contigs.RAST.CDS.1556
   MetaNetX MNXR70076

9. Purine-Nucleoside Phosphorylase (Guanosine), EC 2.4.2.1, 2.4.2.15
   Guanosine + phosphate <-> Guanine + alpha-D-Ribose 1-phosphate  (cytosol)
   Genes: ERR1022466.contigs.RAST.CDS.1029 or ERR1022466.contigs.RAST.CDS.3032 or ERR1022466.contigs.RAST.CDS.1462
   Rhea 13236; KEGG R02147; MetaNetX MNXR103345

Genes: ERR1022466.contigs.RAST.CDS.687, ERR1022466.contigs.RAST.CDS.2860, ERR1022466.contigs.RAST.CDS.2606, ERR1022466.contigs.RAST.CDS.1866, ERR1022466.contigs.RAST.CDS.1029, ERR1022466.contigs.RAST.CDS.1462, ERR1022466.contigs.RAST.CDS.3032, ERR1022466.contigs.RAST.CDS.1316, ERR1022466.contigs.RAST.CDS.1232, ERR1022466.contigs.RAST.CDS.1556

Subsystem: Purine catabolism